One subsystem of Lactobacillus paracasei subsp. paracasei Lpp74 (Tjmoutinho/Lactobacillus), a genome-scale metabolic model of Lacticaseibacillus paracasei subsp. paracasei Lpp74: 45 reactions and 40 genes.
The model file names no subsystems; reactions are grouped by the subsystem or pathway that their identifiers have in BiGG, VMH, KEGG or MetaCyc, so a group may be only a fragment of its pathway.

- ATP + CMP + H+ <-> ADP + CDP in the cytosol. ATP:CMP phosphotransferase (EC 2.7.4.14, 2.7.4.25), encoded by 1256199_._3_._peg_._1636.
- CDP + trdrd -> H2O + dCDP + trdox in the cytosol. 2'-Deoxycytidine diphosphate:oxidized-thioredoxin 2'-oxidoreductase (EC 1.17.4.1), encoded by (1256199_._3_._peg_._1450 or 1256199_._3_._peg_._2763) and (1256199_._3_._peg_._2740 or 1256199_._3_._peg_._2764) and (1256199_._3_._peg_._2741 or 1256199_._3_._peg_._2765).
- ATP + dCDP <-> ADP + dCTP in the cytosol. ATP:dCDP phosphotransferase (EC 2.7.4.6), encoded by 1256199_._3_._peg_._1459.
- 2 H2O + dCTP <-> PPi + NH3 + H+ + dUMP in the cytosol. dCTP aminohydrolase (dUMP-forming) (EC 3.5.4.30), encoded by 1256199_._3_._peg_._2535.
- ATP + Deoxyuridine <-> ADP + H+ + dUMP in the cytosol. ATP:deoxyuridine 5'-phosphotransferase (EC 2.7.1.21), encoded by 1256199_._3_._peg_._883.
- ATP + H+ + dUMP <-> ADP + dUDP in the cytosol. ATP:dUMP phosphotransferase (EC 2.7.4.4, 2.7.4.9), encoded by 1256199_._3_._peg_._2316.
- ATP + dUDP <-> ADP + dUTP in the cytosol. ATP:dUDP phosphotransferase (EC 2.7.4.6), encoded by 1256199_._3_._peg_._1459.
- H2O + dUTP -> PPi + 2 H+ + dUMP in the cytosol. dUTP nucleotidohydrolase (EC 3.6.1.19, 3.6.1.23), encoded by 1256199_._3_._peg_._2259 or 1256199_._3_._peg_._703.
- 5-10-Methylenetetrahydrofolate + dUMP -> dTMP + Dihydrofolate in the cytosol. 5,10-Methylenetetrahydrofolate:dUMP C-methyltransferase (EC 2.1.1.45), encoded by 1256199_._3_._peg_._1627.
- ATP + Thymidine <-> ADP + H+ + dTMP in the cytosol. ATP:thymidine 5'-phosphotransferase (EC 2.7.1.21), encoded by 1256199_._3_._peg_._883.
- ATP + H+ + dTMP <-> ADP + dTDP in the cytosol. ATP:dTMP phosphotransferase (EC 2.7.4.12, 2.7.4.13, 2.7.4.9), encoded by 1256199_._3_._peg_._1132.
- ATP + dTDP <-> ADP + TTP in the cytosol. ATP:dTDP phosphotransferase (EC 2.7.4.6), encoded by 1256199_._3_._peg_._1459.
- ATP + H+ + dCMP <-> ADP + dCDP in the cytosol. ATP:dCMP phosphotransferase (EC 2.7.4.14, 2.7.4.25), encoded by 1256199_._3_._peg_._1636.
- NADPH + H+ + trdox <-> NADP + trdrd in the cytosol. NADPH:oxidized-thioredoxin oxidoreductase (EC 1.6.4.5, 1.8.1.9), encoded by 1256199_._3_._peg_._1571 or 1256199_._3_._peg_._659.
- CTP + trdrd -> H2O + dCTP + trdox in the cytosol. 2'-Deoxyuridine 5'-triphosphate:oxydized-thioredoxin 2'-oxidoreductase (EC 1.17.4.2), encoded by 1256199_._3_._peg_._1519.
- UTP + trdrd -> H2O + dUTP + trdox in the cytosol. 2'-Deoxyuridine 5'-triphosphate:oxydized-thioredoxin 2'-oxidoreductase (EC 1.17.4.2), encoded by 1256199_._3_._peg_._1519.
- UDP + trdrd -> H2O + dUDP + trdox in the cytosol. 2'-Deoxyuridine 5'-diphosphate:oxidized-thioredoxin 2'-oxidoreductase (EC 1.17.4.1), encoded by (1256199_._3_._peg_._1450 or 1256199_._3_._peg_._2763) and (1256199_._3_._peg_._2740 or 1256199_._3_._peg_._2764) and (1256199_._3_._peg_._2741 or 1256199_._3_._peg_._2765).
- ATP + CDP <-> ADP + CTP in the cytosol. ATP:CDP phosphotransferase (EC 2.7.4.6), encoded by 1256199_._3_._peg_._1459.
- ATP + NH3 + UTP <-> ADP + Phosphate + CTP + 2 H+ in the cytosol. UTP:ammonia ligase(ADP-forming) (EC 6.3.4.2), encoded by 1256199_._3_._peg_._774 or 1256199_._3_._peg_._188.
- H2O + H+ + dCMP -> NH3 + dUMP in the cytosol. dCMP aminohydrolase (EC 3.5.4.12), encoded by 1256199_._3_._peg_._2124.
- H2O + S-Dihydroorotate <-> H+ + N-Carbamoyl-L-aspartate in the cytosol. (S)-Dihydroorotate amidohydrolase (EC 3.5.2.3), encoded by 1256199_._3_._peg_._2583.
- ITP + Cytidine <-> CMP + H+ + IDP in the cytosol. ITP:cytidine 5'-phosphotransferase (EC 2.7.1.48), encoded by 1256199_._3_._peg_._1636.
- ITP + Uridine <-> H+ + IDP + UMP in the cytosol. ITP:uridine 5'-phosphotransferase (EC 2.7.1.48), encoded by 1256199_._3_._peg_._2178.
- GTP + Uridine <-> GDP + H+ + UMP in the cytosol. GTP:uridine 5'-phosphotransferase (EC 2.7.1.48), encoded by 1256199_._3_._peg_._2178.
- ATP + H+ + UMP <-> ADP + UDP in the cytosol. ATP:UMP phosphotransferase (EC 2.7.4.14, 2.7.4.22, 2.7.4.4), encoded by 1256199_._3_._peg_._1001 or 1256199_._3_._peg_._2316.
- ATP + Uridine <-> ADP + H+ + UMP in the cytosol. ATP:uridine 5'-phosphotransferase (EC 2.7.1.48), encoded by 1256199_._3_._peg_._2178.
- GTP + Cytidine <-> GDP + CMP + H+ in the cytosol. GTP:cytidine 5'-phosphotransferase (EC 2.7.1.-, 2.7.1.48), encoded by 1256199_._3_._peg_._2178.
- H2O + 2',3'-Cyclic CMP -> H+ + 3'-CMP in the cytosol. 2',3'-Cyclic CMP 3'-nucleotidohydrolase (EC 3.1.4.16), encoded by 1256199_._3_._peg_._2192.
- H2O + 2',3'-Cyclic UMP -> H+ + 3'-UMP in the cytosol. 2',3'-Cyclic UMP 3'-nucleotidohydrolase (EC 3.1.4.16), encoded by 1256199_._3_._peg_._2192.
- H2O + 2 ATP + L-Glutamine + H2CO3 -> 2 ADP + Phosphate + L-Glutamate + 2 H+ + Carbamoylphosphate in the cytosol. hydrogen-carbonate:L-glutamine amido-ligase (ADP-forming, carbamate-phosphorylating) (EC 6.3.5.5), encoded by 1256199_._3_._peg_._2581 and 1256199_._3_._peg_._2582.
- L-Aspartate + Carbamoylphosphate -> Phosphate + H+ + N-Carbamoyl-L-aspartate in the cytosol. Carbamoyl-phosphate:L-aspartate carbamoyltransferase (EC 2.1.3.2), encoded by 1256199_._3_._peg_._2584.
- ATP + Cytidine <-> ADP + CMP + H+ in the cytosol. ATP:cytidine 5'-phosphotransferase (EC 2.7.1.-, 2.7.1.213, 2.7.1.48), encoded by 1256199_._3_._peg_._2178.
- H2O + H+ + Deoxycytidine -> NH3 + Deoxyuridine in the cytosol. Deoxycytidine aminohydrolase (EC 3.5.4.14, 3.5.4.5), encoded by 1256199_._3_._peg_._2535 or 1256199_._3_._peg_._2306.
- Phosphate + Deoxyuridine <-> Uracil + deoxyribose-1-phosphate in the cytosol. deoxyuridine:orthophosphate 2-deoxy-D-ribosyltransferase (EC 2.4.2.1, 2.4.2.23, 2.4.2.3), encoded by 1256199_._3_._peg_._629 or 1256199_._3_._peg_._2106.
- Uracil + ribose-5-phosphate -> H2O + Pseudouridine 5'-phosphate in the cytosol. uracil hydro-lyase (adding D-ribose 5-phosphate;pseudouridine-5'-phosphate-forming) (EC 3.2.-.-, 4.2.1.70), encoded by 1256199_._3_._peg_._1642 and 1256199_._3_._peg_._2544 and 1256199_._3_._peg_._2587.
- Uracil + PRPP -> PPi + H+ + UMP in the cytosol. UMP:diphosphate phospho-alpha-D-ribosyltransferase (EC 2.4.2.9), encoded by 1256199_._3_._peg_._1896 and 1256199_._3_._peg_._2586.
- Phosphate + Uridine <-> Uracil + Ribose 1-phosphate in the cytosol. Uridine:phosphate alpha-D-ribosyltransferase (EC 2.4.2.2, 2.4.2.3), encoded by 1256199_._3_._peg_._2106.
- Phosphate + Cytidine <-> Cytosine + Ribose 1-phosphate in the cytosol. Cytidine:orthophosphate alpha-D-ribosyltransferase (EC 2.4.2.2), encoded by 1256199_._3_._peg_._2106.
- O2 + S-Dihydroorotate -> H2O2 + Orotate in the cytosol. (S)-dihydroorotate:fumarate oxidoreductase (EC 1.3.3.1, 1.3.98.1), encoded by 1256199_._3_._peg_._2011.
- PRPP + Orotate -> PPi + H+ + Orotidylic acid in the cytosol. Orotidine-5'-phosphate:diphosphate phospho-alpha-D-ribosyl-transferase (EC 2.4.2.10), encoded by 1256199_._3_._peg_._1239 or 1256199_._3_._peg_._2643.
- H+ + Orotidylic acid -> CO2 + UMP in the cytosol. orotidine-5'-phosphate carboxy-lyase (UMP-forming) (EC 4.1.1.23), encoded by 1256199_._3_._peg_._1240.
- H2O + H+ + Cytidine -> NH3 + Uridine in the cytosol. Cytidine aminohydrolase (EC 3.5.4.5), encoded by 1256199_._3_._peg_._2535 or 1256199_._3_._peg_._2306.
- ATP + UDP <-> ADP + UTP in the cytosol. ATP:UDP phosphotransferase (EC 2.7.4.6), encoded by 1256199_._3_._peg_._1459.
- H2O + ATP + L-Glutamine + UTP -> ADP + Phosphate + L-Glutamate + CTP + 2 H+ in the cytosol. UTP:L-glutamine amido-ligase (ADP-forming) (EC 6.3.4.2), encoded by 1256199_._3_._peg_._774 or 1256199_._3_._peg_._188.
- UTP + Cytidine <-> UDP + CMP + H+ in the cytosol. UTP:cytidine 5'-phosphotransferase (EC 2.7.1.48), encoded by 1256199_._3_._peg_._2178.

Genes: 1256199_._3_._peg_._1636, 1256199_._3_._peg_._1459, 1256199_._3_._peg_._1519, 1256199_._3_._peg_._1240, 1256199_._3_._peg_._2124, 1256199_._3_._peg_._1239, 1256199_._3_._peg_._2643, 1256199_._3_._peg_._2583, 1256199_._3_._peg_._2178, 1256199_._3_._peg_._2192, 1256199_._3_._peg_._883, 1256199_._3_._peg_._1642, 1256199_._3_._peg_._2544, 1256199_._3_._peg_._2587, 1256199_._3_._peg_._1896, 1256199_._3_._peg_._2586, 1256199_._3_._peg_._774, 1256199_._3_._peg_._188, 1256199_._3_._peg_._2584, 1256199_._3_._peg_._2581, 1256199_._3_._peg_._2582, 1256199_._3_._peg_._2535, 1256199_._3_._peg_._2106, 1256199_._3_._peg_._2316, 1256199_._3_._peg_._2306, 1256199_._3_._peg_._2011, 1256199_._3_._peg_._1450, 1256199_._3_._peg_._2763, 1256199_._3_._peg_._2740, 1256199_._3_._peg_._2764, 1256199_._3_._peg_._2741, 1256199_._3_._peg_._2765, 1256199_._3_._peg_._1001, 1256199_._3_._peg_._629, 1256199_._3_._peg_._2259, 1256199_._3_._peg_._703, 1256199_._3_._peg_._1132, 1256199_._3_._peg_._1571, 1256199_._3_._peg_._659, 1256199_._3_._peg_._1627

Subsystem: Pyrimidine metabolism